Bordetella pertussis Tohama I SEED model (ModelSEED/ProjectNotebooks): Riboflavin, FMN and FAD metabolism
Organism: Bordetella pertussis Tohama I
8 reactions and 6 genes.

1. GTP 7,8-8,9-dihydrolase (pyrophosphate-forming), EC 3.5.4.25
   3 H2O + GTP -> PPi + Formate + H+ + 2,5-Diamino-6-(5'-phosphoribosylamino)-4-pyrimidineone  (cytosol)
   Genes: peg.3073

2. 2,5-Diamino-6-hydroxy-4-(5-phosphoribosylamino)-pyrimidine, EC 3.5.4.26
   H2O + H+ + 2,5-Diamino-6-(5'-phosphoribosylamino)-4-pyrimidineone -> NH3 + 5-Amino-6--5-phosphoribosylaminouracil  (cytosol)
   Genes: peg.2601

3. 5-amino-6-(5-phosphoribitylamino)uracil:NADP+ 1'-oxidoreductase, EC 1.1.1.193
   NADP + 5-Amino-6--5-phosphoribitylaminouracil <-> NADPH + H+ + 5-Amino-6--5-phosphoribosylaminouracil  (cytosol)
   Genes: peg.2601

4. 3,4-Dihydroxy-2-butanone 4-phosphate synthase, EC 4.1.99.12
   D-Ribulose5-phosphate -> Formate + H+ + 3-4-dihydroxy-2-butanone4-phosphate  (cytosol)
   Genes: peg.3073 or peg.407

5. 6,7-Dimethyl-8-(1-D-ribityl)lumazine:6,7-dimethyl-8-(1-D-ribityl), EC 2.5.1.9
   4--1-D-Ribitylamino-5-aminouracil + 3-4-dihydroxy-2-butanone4-phosphate <-> 2 H2O + Phosphate + H+ + 6-7-Dimethyl-8--1-D-ribityllumazine  (cytosol)
   Genes: peg.3074

6. 6,7-Dimethyl-8-(1-D-ribityl)lumazine:6,7-dimethyl-8-(1-D-ribityl), EC 2.5.1.9
   2 6-7-Dimethyl-8--1-D-ribityllumazine -> Riboflavin + 4--1-D-Ribitylamino-5-aminouracil  (cytosol)
   Genes: peg.2534

7. ATP:riboflavin 5'-phosphotransferase, EC 2.7.1.26
   ATP + Riboflavin <-> ADP + FMN  (cytosol)
   Genes: peg.1543

8. ATP:FMN adenylyltransferase, EC 2.7.7.2
   ATP + FMN -> PPi + FAD  (cytosol)
   Genes: peg.1543

Genes: peg.2534, peg.3073, peg.3074, peg.407, peg.2601, peg.1543